One subsystem of EMBL GEMs Staphylococcus capitis subsp capitis AYP1020, a genome-scale metabolic model of Staphylococcus capitis subsp capitis AYP1020: 32 reactions and 15 genes.
The model file names no subsystems; reactions are grouped by the subsystem or pathway that their identifiers have in BiGG, VMH, KEGG or MetaCyc, so a group may be only a fragment of its pathway.

- Butanoyl-CoA + FAD ⇌ Crotonoyl-CoA + FADH2 in the cytosol. Acyl-CoA dehydrogenase (butanoyl-CoA) (EC 1.3.99.3), no gene assigned.
- FAD + Hexanoyl-CoA (n-C6:0CoA) ⇌ FADH2 + Trans-Hex-2-enoyl-CoA in the cytosol. Acyl-CoA dehydrogenase (hexanoyl-CoA) (EC 1.3.99.3), no gene assigned.
- 2 Acetyl-CoA ⇌ Acetoacetyl-CoA + CoA in the cytosol. Acetyl-CoA C-acetyltransferase (EC 2.3.1.9), encoded by WP_047796964.1 or WP_047797046.1.
- Acetoacetyl-CoA + H+ + NADH ⇌ (S)-3-Hydroxybutanoyl-CoA + NAD+ in the cytosol. 3-hydroxyacyl-CoA dehydrogenase (acetoacetyl-CoA) (EC 1.1.1.35), no gene assigned.
- (S)-3-Hydroxybutanoyl-CoA + NAD+ → Acetoacetyl-CoA + H+ + NADH in the cytosol. 3-hydroxyacyl-CoA dehydrogenase (acetoacetyl-CoA) (EC 1.1.1.35), encoded by WP_047796308.1.
- Acetyl-CoA + Butanoyl-CoA ⇌ 3-Oxohexanoyl-CoA + CoA in the cytosol. Acetyl-CoA C-acyltransferase (butanoyl-CoA) (r) (EC 2.3.1.9), encoded by WP_047796964.1 or WP_047797046.1.
- 3-Oxohexanoyl-CoA + H+ + NADH ⇌ (S)-3-Hydroxyhexanoyl-CoA + NAD+ in the cytosol. 3-hydroxyacyl-CoA dehydrogenase (3-oxohexanoyl-CoA) (EC 1.1.1.35), no gene assigned.
- (S)-3-Hydroxyhexanoyl-CoA + NAD+ → 3-Oxohexanoyl-CoA + H+ + NADH in the cytosol. 3-hydroxyacyl-CoA dehydrogenase (3-oxohexanoyl-CoA) (EC 1.1.1.35), encoded by WP_047796308.1.
- Acetyl-CoA + Hexanoyl-CoA (n-C6:0CoA) ⇌ 3-Oxooctanoyl-CoA + CoA in the cytosol. Acetyl-CoA C-acyltransferase (hexanoyl-CoA) (r) (EC 2.3.1.9), encoded by WP_047797046.1.
- 3-Oxooctanoyl-CoA + H+ + NADH ⇌ (S)-3-Hydroxyoctanoyl-CoA + NAD+ in the cytosol. 3-hydroxyacyl-CoA dehydrogenase (3-oxooctanoyl-CoA) (EC 1.1.1.35), no gene assigned.
- (S)-3-Hydroxyoctanoyl-CoA + NAD+ → 3-Oxooctanoyl-CoA + H+ + NADH in the cytosol. 3-hydroxyacyl-CoA dehydrogenase (3-oxooctanoyl-CoA) (EC 1.1.1.35), encoded by WP_047796308.1.
- Acetyl-CoA + Octanoyl-CoA (n-C8:0CoA) ⇌ 3-Oxodecanoyl-CoA + CoA in the cytosol. Acetyl-CoA C-acyltransferase (octanoyl-CoA) (r) (EC 2.3.1.9), encoded by WP_047797046.1.
- 3-Oxodecanoyl-CoA + H+ + NADH ⇌ (S)-3-Hydroxydecanoyl-CoA + NAD+ in the cytosol. 3-hydroxyacyl-CoA dehydrogenase (3-oxodecanoyl-CoA) (EC 1.1.1.35), no gene assigned.
- (S)-3-Hydroxydecanoyl-CoA + NAD+ → 3-Oxodecanoyl-CoA + H+ + NADH in the cytosol. 3-hydroxyacyl-CoA dehydrogenase (3-oxodecanoyl-CoA) (EC 1.1.1.35), encoded by WP_047796308.1.
- 3-Oxododecanoyl-CoA + CoA → Acetyl-CoA + Decanoyl-CoA (n-C10:0CoA) in the cytosol. Acetyl-CoA C-acyltransferase (decanoyl-CoA) (r) (EC 2.3.1.9), encoded by WP_047797046.1.
- Acetyl-CoA + Dodecanoyl-CoA (n-C12:0CoA) ⇌ 3-Oxotetradecanoyl-CoA + CoA in the cytosol. Acetyl-CoA C-acyltransferase (dodecanoyl-CoA) (r) (EC 2.3.1.9), encoded by WP_047797046.1.
- 3-Oxotetradecanoyl-CoA + H+ + NADH ⇌ (S)-3-Hydroxytetradecanoyl-CoA + NAD+ in the cytosol. 3-hydroxyacyl-CoA dehydrogenase (3-oxotetradecanoyl-CoA) (EC 1.1.1.35), no gene assigned.
- (S)-3-Hydroxytetradecanoyl-CoA + NAD+ → 3-Oxotetradecanoyl-CoA + H+ + NADH in the cytosol. 3-hydroxyacyl-CoA dehydrogenase (3-oxotetradecanoyl-CoA) (EC 1.1.1.35), encoded by WP_047796308.1.
- Acetyl-CoA + Tetradecanoyl-CoA (n-C14:0CoA) ⇌ 3-Oxohexadecanoyl-CoA + CoA in the cytosol. Acetyl-CoA C-acyltransferase (tetradecanoyl-CoA) (r) (EC 2.3.1.9), encoded by WP_047797046.1.
- 3-Oxohexadecanoyl-CoA + H+ + NADH ⇌ (S)-3-Hydroxyhexadecanoyl-CoA + NAD+ in the cytosol. 3-hydroxyacyl-CoA dehydrogenase (3-oxohexadecanoyl-CoA) (EC 1.1.1.35), no gene assigned.
- (S)-3-Hydroxyhexadecanoyl-CoA + NAD+ → 3-Oxohexadecanoyl-CoA + H+ + NADH in the cytosol. 3-hydroxyacyl-CoA dehydrogenase (3-oxohexadecanoyl-CoA) (EC 1.1.1.35), encoded by WP_047796308.1.
- Acetyl-CoA + ATP + Bicarbonate → ADP + H+ + Malonyl-CoA + Phosphate in the cytosol. Acetyl-CoA carboxylase (EC 6.4.1.2), encoded by (WP_002433804.1 and WP_002434660.1 and WP_002434776.1 and WP_002453375.1) or (WP_002433804.1 and WP_002434660.1 and WP_002434776.1 and WP_047796318.1) or (WP_002434660.1 and WP_002434776.1 and WP_002436565.1 and WP_002453375.1) or (WP_002434660.1 and WP_002434776.1 and WP_002436565.1 and WP_047796318.1).
- Acyl carrier protein + Malonyl-CoA ⇌ CoA + Malonyl-[acyl-carrier protein] in the cytosol. Malonyl-CoA-ACP transacylase (EC 2.3.1.86), encoded by WP_002435219.1.
- Acetoacetyl-ACP + 14 H+ + 4 Malonyl-[acyl-carrier protein] + 10 NADPH → 4 Acyl carrier protein + 4 CO2 + Dodecanoyl-ACP (n-C12:0ACP) + 5 H2O + 10 NADP+ in the cytosol. Fatty acid biosynthesis (n-C12:0), no gene assigned.
- Acyl carrier protein + Acetyl-CoA ⇌ Acetyl-ACP + CoA in the cytosol. Acetyl-CoA ACP transacylase (EC 2.3.1.86), encoded by WP_002433345.1.
- Acetyl-ACP + H+ + Malonyl-[acyl-carrier protein] → Acyl carrier protein + Acetoacetyl-ACP + CO2 in the cytosol. Beta-ketoacyl-ACP synthase (EC 2.3.1.86), encoded by WP_002433345.1 and WP_047796027.1.
- Dodecanoyl-ACP (n-C12:0ACP) + 2 H+ + Malonyl-[acyl-carrier protein] + NADPH → (R)-3-Hydroxytetradecanoyl-[acyl-carrier protein] + Acyl carrier protein + CO2 + NADP+ in the cytosol. 3-hydroxy-myristoyl-ACP synthesis, encoded by (WP_002433345.1 and WP_002435264.1 and WP_047796027.1) or (WP_002433345.1 and WP_047796027.1 and WP_047796684.1) or (WP_002433345.1 and WP_047796027.1 and WP_047796810.1).
- Acetyl-CoA + H+ + Malonyl-[acyl-carrier protein] → Acetoacetyl-ACP + CO2 + CoA in the cytosol. Beta-ketoacyl-ACP synthase (2) (EC 2.3.1.180), encoded by WP_002433345.1 and WP_047796027.1.
- H+ + Malonyl-[acyl-carrier protein] → Acetyl-ACP + CO2 in the cytosol. Malonyl-ACP decarboxylase (EC 4.1.1.87), encoded by WP_047796027.1.
- Decanoyl-CoA (n-C10:0CoA) + FAD ⇌ Trans-Dec-2-enoyl-CoA + FADH2 in the cytosol. Acyl-CoA dehydrogenase (decanoyl-CoA) (EC 1.3.99.3), no gene assigned.
- 3-Oxododecanoyl-CoA + H+ + NADH ⇌ (S)-3-Hydroxydodecanoyl-CoA + NAD+ in the cytosol. 3-hydroxyacyl-CoA dehydrogenase (3-oxododecanoyl-CoA) (EC 1.1.1.35), no gene assigned.
- (S)-3-Hydroxydodecanoyl-CoA + NAD+ → 3-Oxododecanoyl-CoA + H+ + NADH in the cytosol. 3-hydroxyacyl-CoA dehydrogenase (3-oxododecanoyl-CoA) (EC 1.1.1.35), encoded by WP_047796308.1.

Genes: WP_047796964.1, WP_047797046.1, WP_002433804.1, WP_002434660.1, WP_002434776.1, WP_002453375.1, WP_047796318.1, WP_002436565.1, WP_002433345.1, WP_047796308.1, WP_047796027.1, WP_002435264.1, WP_047796684.1, WP_047796810.1, WP_002435219.1

Subsystem: Membrane Lipid Metabolism